SRR9205703.asm1 (Gibbons-Lab/2021_microbiome_course_data): Alginate biosynthesis
Organism: an organism or community that the file does not name
4 reactions and 2 genes.
The model file names no subsystems; reactions are grouped by the subsystem or pathway that their identifiers have in BiGG, VMH, KEGG or MetaCyc, so a group may be only a fragment of its pathway.

reaction | equation | compartment | EC | gene rule | PMID
GDP mannose 6 dehydrogenase | GDP-D-mannose + H2O + 2 NAD+ => GDP D mannuronate + 3 H+ + 2 NADH | cytosol | - | k141_63_50 | -
Prealginate biosynthesis from KT2440 | 5 GDP D mannuronate [cytosol] + H2O [cytosol] => 5 GDP [cytosol] + 5 H+ [periplasm] + Prealginate KT2440 beta 1 4 linked copolymers of beta D mannuronic acid 5 units [periplasm] | several | - | - | -
O Acetylation of Alginate  5 units   acetyl coa dependent | 5 Acetyl-CoA [cytosol] + Prealginate KT2440 beta 1 4 linked copolymers of beta D mannuronic acid 5 units [periplasm] => Alginate 5 units of D mannuronate completelly acetylated [periplasm] + 5 CoA [cytosol] | several | - | k141_27_398 | -
Alginate secretion  AlgE dependent | Alginate 5 units of D mannuronate completelly acetylated [periplasm] => Alginate 5 units of D mannuronate completelly acetylated [extracellular space] | several | - | - | -

Genes: k141_27_398, k141_63_50